One subsystem of Model Exported from COBRA Toolbox (emilpaulitz/PCM), a genome-scale metabolic model of an organism or community that the file does not name: 3 reactions and 1 gene.

1. ATP:CMP phosphotransferase, EC 2.7.4.14, 2.7.4.25
   Adenosine 5-triphosphate + Cytidine 5-monophosphate + 0.448082 prot_standard -> Adenosine 5-diphosphate + CDP  (chloroplast)
   Rhea 11600, 11601; KEGG R00512; MetaNetX MNXR190870
   Note: Imported from aragem model, gpr from Uniprot

2. ATP:CMP phosphotransferase (reversible), EC 2.7.4.14, 2.7.4.25
   Adenosine 5-diphosphate + CDP + 0.448082 prot_standard -> Adenosine 5-triphosphate + Cytidine 5-monophosphate  (chloroplast)
   Rhea 11600, 11601; KEGG R00512; MetaNetX MNXR190870
   Note: Imported from aragem model, gpr from Uniprot

3. ATP:CDP phosphotransferase, EC 2.7.4.6
   Adenosine 5-triphosphate + CDP + 0.00284732 prot_G01495 -> Adenosine 5-diphosphate + Cytidine triphosphate  (chloroplast)
   Genes: ATJea_5G62020
   Rhea 25237, 25238; KEGG R00570; MetaNetX MNXR188503

Subsystem: MetaCyc:CMP phosphorylation